KBase model GCF_000226315.1: Phenylalanine metabolism
Organism: Micavibrio aeruginosavorus ARL-13
4 reactions and 4 genes.
The model file names no subsystems; reactions are grouped by the subsystem or pathway that their identifiers have in BiGG, VMH, KEGG or MetaCyc, so a group may be only a fragment of its pathway.

- O2 + Phenylpyruvate -> CO2 + 2-Hydroxyphenylacetate in the cytosol. Phenylpyruvate:oxygen oxidoreductase (hydroxylating,decarboxylating) (EC 1.13.11.27), encoded by MICA_RS01250.
- NAD + 4 H+ + (3S)-3-Hydroxyadipyl-CoA <-> NADH + 3-Oxoadipyl-CoA in the cytosol. (S)-3-hydroxyacyl-CoA:NAD+ oxidoreductase (EC 1.1.1.157, 1.1.1.35), encoded by MICA_RS11340 and MICA_RS04010.
- L-Glutamate + Phenylpyruvate -> 2-Oxoglutarate + L-Phenylalanine in the cytosol. L-Phenylalanine:2-oxoglutarate aminotransferase (EC 2.6.1.1, 2.6.1.5, 2.6.1.57), no gene assigned.
- O2 + L-Phenylalanine + Tetrahydrobiopterin -> H2O + L-Tyrosine + Dihydrobiopterin in the cytosol. L-Phenylalanine,tetrahydrobiopterin:oxygen oxidoreductase (4-hydroxylating) (EC 1.14.16.1), encoded by MICA_RS01265.

Genes: MICA_RS01250, MICA_RS01265, MICA_RS11340, MICA_RS04010